AGORA2 Salmonella enterica subsp enterica serovar Muenchen str 2009K 0951: Glutathione metabolism
Organism: Salmonella enterica subsp enterica serovar Muenchen str 2009K 0951
13 reactions and 24 genes.

1. Alanyl Aminopeptidase (Cys-Gly), EC 3.4.11.1, 3.4.11.2, 3.4.11.23, 3.4.13.-, 3.4.13.18
   L-cysteinylglycine + H2O → L-cysteine + Glycine  (cytosol)
   Genes: (WP_001018214.1 or L097_RS17705) or L097_RS11075 or L097_RS23030 or L097_RS08925 or (WP_000133541.1 or L097_RS01900) or L097_RS11280
   Rhea 28786; KEGG R00899; MetaNetX MNXR95828

2. Gamma-Glutamylcysteine Synthetase, EC 6.3.2.2
   ATP + L-cysteine + L-glutamate → ADP + gamma-L-Glutamyl-L-cysteine + H+ + phosphate  (cytosol)
   Genes: WP_021294232.1 or L097_RS18865 or WP_000611821.1
   Rhea 13288; KEGG R00894; MetaNetX MNXR100074

3. Glutathione Synthetase, EC 6.3.2.3
   ATP + gamma-L-Glutamyl-L-cysteine + Glycine → ADP + Reduced glutathione + H+ + phosphate  (cytosol)
   Genes: L097_RS05750 or WP_000593248.1
   Rhea 13560; KEGG R00497; MetaNetX MNXR100450

4. Glutathione: 15-HPETE oxidoreductase
   15(S)-HPETE(1-) + 2 Reduced glutathione ⇌ Oxidized glutathione + H2O + (15S)-15-Hydroxy-5,8,11-cis-13-trans-eicosatetraenoate  (cytosol)
   Genes: L097_RS24495 or WP_001181565.1

5. glutathione disulfide reductase, EC 1.8.1.7
   2 Reduced glutathione + NADP+ ⇌ Oxidized glutathione + H+ + NADPH  (cytosol)
   Genes: L097_RS06955
   MetaNetX MNXR2826

6. Glutathione Peroxidase, EC 1.11.1.9
   2 Reduced glutathione + Hydrogen peroxide → Oxidized glutathione + 2 H2O  (cytosol)
   Genes: (L097_RS24495 or WP_001181565.1) or (L097_RS24495 or WP_001181565.1)
   MetaNetX MNXR2828

7. Glutathione:poly(4-glutamyl-cysteinyl)glycine 4-glutamylcysteinyltransferase
   (gamma-Glutamylcysteine)n-glycine + Reduced glutathione ⇌ [Glu(-Cys)]n+1-Gly + Glycine  (cytosol)
   Genes: WP_023223056.1

8. (5-L-Glutamyl)-L-Amino-Acid 5-Glutamyltransferase (Cyclizing), EC 2.3.2.4
   gamma-L-Glutamyl-L-cysteine → 5-oxoprolinate + L-cysteine  (cytosol)
   Genes: WP_001219167.1
   KEGG R02743; MetaNetX MNXR105350

9. 5-Oxoproline Amidohydrolase (ATP-Hydrolysing) (Ir), EC 3.5.2.9
   5-oxoprolinate + ATP + 2 H2O → ADP + L-glutamate + H+ + phosphate  (cytosol)
   Genes: WP_000105550.1 or L097_RS05665
   MetaNetX MNXR33124

10. (5-Glutamyl)-peptide:amino-acid 5-glutamyltransferase, EC 2.3.2.2
   L-3-Cyanoalanine + L-glutamate + H+ ⇌ gamma-Glutamyl-beta-cyanoalanine + H2O  (cytosol)
   Genes: L097_RS06725
   MetaNetX MNXR74185

11. (5-Glutamyl)-peptide:amino-acid 5-glutamyltransferase, EC 2.3.2.2
   L-3-Cyanoalanine + L-glutamate + 2 H+ → gamma-Glutamyl-3-aminopropiononitrile + CO2 + H2O  (cytosol)
   Genes: L097_RS06725
   MetaNetX MNXR79647

12. Gamma-glutamyltransferase, EC 2.3.2.2
   L-cysteinylglycine + L-glutamate → Reduced glutathione + H2O  (cytosol)
   Genes: L097_RS06725
   MetaNetX MNXR31648

13. trypanothione:hydroperoxide oxidoreductase
   N1,N8-Bis(glutathionyl)spermidine + Hydroperoxide ⇌ H2O + ROH + Trypanothione disulfide  (cytosol)
   Genes: WP_001068686.1 or WP_024154099.1 or WP_000152297.1

Genes: L097_RS06725, WP_001018214.1, L097_RS17705, L097_RS11075, L097_RS23030, L097_RS08925, WP_000133541.1, L097_RS01900, L097_RS11280, WP_021294232.1, L097_RS18865, WP_000611821.1, L097_RS24495, WP_001181565.1, L097_RS06955, L097_RS05750, WP_000593248.1, WP_000105550.1, L097_RS05665, WP_023223056.1, WP_001068686.1, WP_024154099.1, WP_000152297.1, WP_001219167.1